One subsystem of 139.96 (emmamglass/PATHGENN), a genome-scale metabolic model of Borreliella burgdorferi: 41 reactions and 32 genes.
The model file names no subsystems; reactions are grouped by the subsystem or pathway that their identifiers have in BiGG, VMH, KEGG or MetaCyc, so a group may be only a fragment of its pathway.
The model names genes by KEGG entries, such as bbu:BB_0777. These are probably homologs, not this organism's own genes.

1. ADENPRIBOSYLTRAN-RXN, EC 2.4.2.7, 2.4.2.8
   Adenine + PRPP → AMP + PPi + H+  (cytosol)
   Genes: bbu:BB_0777 or syf:Synpcc7942_2454

2. Diphosphate 5-Phospho-Alpha-D-Ribosyltransferase, EC 2.4.2.22, 2.4.2.7, 2.4.2.8
   Guanine + PRPP → GMP + PPi + H+  (cytosol)
   Genes: bbu:BB_0777 or syf:Synpcc7942_2454 or ccv:CCV52592_0222

3. Guanylate Kinase, EC 2.7.4.8
   ATP + H+ + GMP ⇌ ADP + GDP  (cytosol)
   Genes: btg:BTB_502p06140

4. 1-(5'-Phosphoribosyl)-5-Amino-4-Imidazolecarboxamide:Pyrophosphate Phosphoribosyltransferase, EC 2.4.2.7
   5-Amino-4-imidazolecarboxyamide + PRPP → AICAR + PPi + H+  (cytosol)
   Genes: bbu:BB_0777 or syf:Synpcc7942_2454

5. Sulfate Adenylyltransferase, EC 2.7.7.4
   APS + PPi → Sulfate + ATP  (cytosol)
   Genes: abq:ABAZ39_06030 or aar:Acear_2132 or colw:A3Q33_04175 or bic:LMTR13_03575 or rop:ROP_09870

6. Adenylylsulfate Kinase, EC 2.7.1.25
   ATP + APS ⇌ 3-phosphoadenylylsulfate + ADP + H+  (cytosol)
   Genes: abq:ABAZ39_06030 or aar:Acear_2132 or bic:LMTR13_03575 or rop:ROP_09870

7. GTP:pyruvate 2-O-phosphotransferase, EC 2.7.1.40
   GDP + Phosphoenolpyruvate + H+ ⇌ Pyruvate + GTP  (cytosol)
   Genes: bbu:BB_0348

8. dATP:pyruvate O2-phosphotransferase, EC 2.7.1.40
   dGDP + Phosphoenolpyruvate + H+ ⇌ dGTP + Pyruvate  (cytosol)
   Genes: bbu:BB_0348

9. dATP:pyruvate 2-O-phosphotransferase, EC 2.7.1.40
   dADP + Phosphoenolpyruvate + H+ ⇌ dATP + Pyruvate  (cytosol)
   Genes: bbu:BB_0348

10. Dadp Phosphotransferase, EC 2.7.4.6
   ATP + dADP ⇌ ADP + dATP  (cytosol)
   Genes: bbu:BB_0463

11. 2'-Deoxyguanosine 5'-triphosphate diphosphohydrolase, EC 3.6.1.-, 3.6.1.19
   H2O + dGTP → dGMP + PPi + 2 H+  (cytosol)
   Genes: bbu:BB_0247

12. Dgmp Phosphotransferase, EC 2.7.4.12, 2.7.4.8
   ATP + H+ + dGMP ⇌ ADP + dGDP  (cytosol)
   Genes: btg:BTB_502p06140

13. Dgdp Phosphotransferase, EC 2.7.4.6
   ATP + dGDP ⇌ ADP + dGTP  (cytosol)
   Genes: bbu:BB_0463

14. Adenylate Cyclase, Nucleus, EC 4.6.1.1
   ATP → cAMP + PPi + H+  (cytosol)
   Genes: sulr:B649_05835 or slr:L21SP2_2607 or lfs:HFV01_24045 or bbn:BbuN40_0723 or dwd:DSCW_13720

15. Adenosine 3',5'-Phosphate 5'-Nucleotidohydrolase, Nucleus, EC 3.1.4.17, 3.1.4.53
   H2O + cAMP → AMP + H+  (cytosol)
   Genes: ccoh:SAMEA4530647_0482

16. Guanylate Cyclase, Nucleus, EC 4.6.1.1, 4.6.1.2
   GTP → cGMP + PPi + H+  (cytosol)
   Genes: sulr:B649_05835 or slr:L21SP2_2607 or lfs:HFV01_24045 or bbn:BbuN40_0723 or dwd:DSCW_13720

17. Adenine aminohydrolase, EC 3.5.4.2
   H2O + H+ + Adenine ⇌ HYXN + NH3  (cytosol)
   Genes: bbz:BbuZS7_K13 or bbs:BbiDN127_AA0020

18. Hypoxanthine:Nad+ Oxidoreductase, EC 1.17.1.4
   H2O + NAD + HYXN ⇌ NADH + H+ + XAN  (cytosol)
   Genes: ssm:Spirs_1328

19. Xanthine Dehydrogenase, EC 1.1.1.204, 1.17.1.4
   XAN + H2O + NAD ⇌ Urate + NADH + H+  (cytosol)
   Genes: ssm:Spirs_1328

20. Xmp:Pyrophosphate Phosphoribosyltransferase, EC 2.4.2.22, 2.4.2.8
   PRPP + XAN → PPi + H+ + XMP  (cytosol)
   Genes: ccv:CCV52592_0222

21. Gmp Synthetase, EC 6.3.4.1, 6.3.5.2
   XMP + ATP + NH3 → PPi + AMP + 3 H+ + GMP  (cytosol)
   Genes: bbj:BbuJD1_B18

22. GMP synthase, EC 6.3.5.2
   H2O + ATP + L-Glutamine + XMP → PPi + AMP + L-Glutamate + 3 H+ + GMP  (cytosol)
   Genes: bbj:BbuJD1_B18

23. IMP dehydrogenase, EC 1.1.1.205
   IMP + H2O + NAD ⇌ NADH + H+ + XMP  (cytosol)
   Genes: bbn:BbuN40_B17 or csa:Csal_0730 or pmx:PERMA_0224 or alti:ALE3EI_0062

24. ATP:deoxyadenosine 5'-phosphotransferase, EC 2.7.1.76
   Deoxyadenosine + ATP ⇌ dAMP + ADP + H+  (cytosol)
   Genes: bgb:KK9_0243

25. Atp:Damp Phosphotransferase, EC 2.7.4.11, 2.7.4.3
   ATP + H+ + dAMP ⇌ ADP + dADP  (cytosol)
   Genes: bbj:BbuJD1_0417

26. ADENOSINE-KINASE-RXN, EC 2.7.1.20, 2.7.1.74
   Adenosine + ATP → ADP + AMP + H+  (cytosol)
   Genes: bgb:KK9_0243

27. XTP pyrophosphohydrolase, EC 3.6.1.-, 3.6.1.19, 3.6.1.66
   XTP + H2O → PPi + 2 H+ + XMP  (cytosol)
   Genes: bbu:BB_0247

28. GTP diphosphohydrolase (diphosphate-forming), EC 3.6.1.19, 3.6.1.8
   H2O + GTP → PPi + 2 H+ + GMP  (cytosol)
   Genes: bbu:BB_0247

29. Gtp Diphosphokinase, EC 2.7.6.5
   ATP + GTP ⇌ Guanosine 5'-triphosphate,3'-diphosphate + AMP + 2 H+  (cytosol)
   Genes: bbn:BbuN40_0198

30. Guanosine-5'-Triphosphate,3'-Diphosphate Pyrophosphatase, EC 3.6.1.11, 3.6.1.40
   H2O + Guanosine 5'-triphosphate,3'-diphosphate → Phosphate + H+ + Guanosine 3',5'-bis(diphosphate)  (cytosol)
   Genes: tcm:HL41_06670

31. Guanosine-3',5'-bis(diphosphate) 3'-pyrophosphohydrolase, EC 3.1.7.2
   Guanosine 3',5'-bis(diphosphate) + H2O → PPi + GDP  (cytosol)
   Genes: bbn:BbuN40_0198

32. 3.6.4.9-RXN, EC 3.6.1.15, 3.6.1.3, 3.6.1.5
   H2O + ATP → ADP + Phosphate + H+  (cytosol)
   Genes: ges:VT84_08615

33. Adenylokinase, EC 2.7.4.3
   ATP + AMP + H+ ⇌ 2 ADP  (cytosol)
   Genes: bbj:BbuJD1_0417

34. APS:ATP adenylyltransferase, EC 2.7.7.53
   ATP + APS → AppppA + Sulfate + H+  (cytosol)
   Genes: mmal:CKJ54_13250

35. ADP:ATP adenylyltransferase, EC 2.7.7.53
   ATP + ADP → Phosphate + H+ + AppppA  (cytosol)
   Genes: mmal:CKJ54_13250

36. ATP:IDP phosphotransferase, EC 2.7.4.6
   ATP + IDP ⇌ ADP + ITP  (cytosol)
   Genes: bbu:BB_0463

37. Inosine 5'-triphosphate pyrophosphohydrolase, EC 3.6.1.-, 3.6.1.19, 3.6.1.8
   ITP + H2O → PPi + 2 H+ + IMP  (cytosol)
   Genes: bbu:BB_0247

38. ATP:ADP phosphatransferase
   →
   Genes: bbu:BB_0463 Closed in the default model.

39. Gdp Phosphotransferase, EC 2.7.4.6
   ATP + GDP ⇌ ADP + GTP  (cytosol)
   Genes: bbu:BB_0463

40. Atp:Didp Phosphotransferase, EC 2.7.4.6
   dIDP + ATP ⇌ dITP + ADP  (cytosol)
   Genes: bbu:BB_0463

41. 2'-Deoxyinosine-5'-triphosphate pyrophosphohydrolase, EC 3.6.1.-, 3.6.1.19
   dITP + H2O → dIMP + PPi + 2 H+  (cytosol)
   Genes: bbu:BB_0247

Subsystem: Purine metabolism